bin21_SPAdes_re-assembly_contigs.fa_assembly.RAST.mdl (vicru93/Community-scale-metabolic-modelling-in-AD): Glycine, serine and threonine metabolism
Organism: an organism or community that the file does not name
17 reactions and 29 genes.
The model file names no subsystems; reactions are grouped by the subsystem or pathway that their identifiers have in BiGG, VMH, KEGG or MetaCyc, so a group may be only a fragment of its pathway.

1. ATP:(R)-glycerate 3-phosphotransferase, EC 2.7.1.31
   ATP + Glycerate -> ADP + H+ + 3-Phosphoglycerate  (cytosol)
   Genes: bin21_SPAdes_re-assembly_contigs.fa_assembly.RAST.CDS.1976 and bin21_SPAdes_re-assembly_contigs.fa_assembly.RAST.CDS.1976_mRNA
   Rhea 23519, 23517; KEGG R01514; MetaNetX MNXR141891, MNXR100328

2. 3-Phospho-D-glycerate:NAD+ 2-oxidoreductase, EC 1.1.1.95
   NAD + 3-Phosphoglycerate <-> NADH + H+ + 3-Phosphonooxypyruvate  (cytosol)
   Genes: bin21_SPAdes_re-assembly_contigs.fa_assembly.RAST.CDS.316_mRNA and bin21_SPAdes_re-assembly_contigs.fa_assembly.RAST.CDS.316 and bin21_SPAdes_re-assembly_contigs.fa_assembly.RAST.CDS.1399_mRNA and bin21_SPAdes_re-assembly_contigs.fa_assembly.RAST.CDS.1375_mRNA and bin21_SPAdes_re-assembly_contigs.fa_assembly.RAST.CDS.1375 and bin21_SPAdes_re-assembly_contigs.fa_assembly.RAST.CDS.1399
   Rhea 12644; KEGG R01513; MetaNetX MNXR132639, MNXR102527

3. 3-Phosphoserine:2-oxoglutarate aminotransferase, EC 2.6.1.52
   2-Oxoglutarate + phosphoserine <-> L-Glutamate + 3-Phosphonooxypyruvate  (cytosol)
   Genes: bin21_SPAdes_re-assembly_contigs.fa_assembly.RAST.CDS.1444_mRNA and bin21_SPAdes_re-assembly_contigs.fa_assembly.RAST.CDS.1444
   Rhea 14332; KEGG R04173; MetaNetX MNXR103225

4. L-Homoserine:NAD+ oxidoreductase, EC 1.1.1.3
   NAD + L-Homoserine <-> NADH + H+ + L-Aspartate4-semialdehyde  (cytosol)
   Genes: bin21_SPAdes_re-assembly_contigs.fa_assembly.RAST.CDS.1198 and bin21_SPAdes_re-assembly_contigs.fa_assembly.RAST.CDS.1198_mRNA
   Rhea 15760; KEGG R01773; MetaNetX MNXR100735

5. L-Homoserine:NADP+ oxidoreductase, EC 1.1.1.3
   NADP + L-Homoserine <-> NADPH + H+ + L-Aspartate4-semialdehyde  (cytosol)
   Genes: bin21_SPAdes_re-assembly_contigs.fa_assembly.RAST.CDS.1198 and bin21_SPAdes_re-assembly_contigs.fa_assembly.RAST.CDS.1198_mRNA
   Rhea 15759, 15764; KEGG R01775; MetaNetX MNXR100734

6. O-phospho-L-serine phosphohydrolase, EC 3.1.3.3
   H2O + phosphoserine -> Phosphate + L-Serine  (cytosol)
   Genes: bin21_SPAdes_re-assembly_contigs.fa_assembly.RAST.CDS.2045 and bin21_SPAdes_re-assembly_contigs.fa_assembly.RAST.CDS.2045_mRNA
   Rhea 24874, 21211; KEGG R00582; MetaNetX MNXR103260

7. 5,10-Methylenetetrahydrofolate:glycine hydroxymethyltransferase, EC 2.1.2.1
   H2O + Glycine + 5-10-Methylenetetrahydrofolate <-> L-Serine + Tetrahydrofolate  (cytosol)
   Genes: bin21_SPAdes_re-assembly_contigs.fa_assembly.RAST.CDS.1624_mRNA and bin21_SPAdes_re-assembly_contigs.fa_assembly.RAST.CDS.1624
   Rhea 15484; KEGG R00945; MetaNetX MNXR141852, MNXR139018

8. S-aminomethyldihydrolipoylprotein:(6S)-tetrahydrofolate aminomethyltransferase (ammonia-forming), EC 2.1.2.10
   Tetrahydrofolate + S-Aminomethyldihydrolipoylprotein -> NH3 + 5-10-Methylenetetrahydrofolate + Dihydrolipolprotein  (cytosol)
   Genes: bin21_SPAdes_re-assembly_contigs.fa_assembly.RAST.CDS.1292_mRNA and bin21_SPAdes_re-assembly_contigs.fa_assembly.RAST.CDS.1292
   Rhea 16948; KEGG R04125; MetaNetX MNXR142211, MNXR139249

9. dihydrolipoylprotein:NAD+ oxidoreductase, EC 1.8.1.4
   NAD + Dihydrolipolprotein <-> NADH + H+ + Lipoylprotein  (cytosol)
   Genes: bin21_SPAdes_re-assembly_contigs.fa_assembly.RAST.CDS.478_mRNA and bin21_SPAdes_re-assembly_contigs.fa_assembly.RAST.CDS.478
   KEGG R03815; MetaNetX MNXR100069

10. glycine:lipoylprotein oxidoreductase (decarboxylating and acceptor-aminomethylating), EC 1.4.4.2
   Glycine + H+ + Lipoylprotein -> CO2 + S-Aminomethyldihydrolipoylprotein  (cytosol)
   Genes: (bin21_SPAdes_re-assembly_contigs.fa_assembly.RAST.CDS.1290 and bin21_SPAdes_re-assembly_contigs.fa_assembly.RAST.CDS.1290_mRNA) or (bin21_SPAdes_re-assembly_contigs.fa_assembly.RAST.CDS.1291 and bin21_SPAdes_re-assembly_contigs.fa_assembly.RAST.CDS.1291_mRNA)
   KEGG R03425; MetaNetX MNXR100067

11. L-Threonine:NAD+ oxidoreductase, EC 1.1.1.103
   NAD + L-Threonine <-> NADH + H+ + L-2-Amino-acetoacetate  (cytosol)
   Genes: bin21_SPAdes_re-assembly_contigs.fa_assembly.RAST.CDS.20
   Rhea 13164, 13162; KEGG R01465; MetaNetX MNXR103402

12. L-threonine acetaldehyde-lyase (glycine-forming), EC 4.1.2.5
   L-Threonine <-> Glycine + Acetaldehyde  (cytosol)
   Genes: bin21_SPAdes_re-assembly_contigs.fa_assembly.RAST.CDS.2011 and bin21_SPAdes_re-assembly_contigs.fa_assembly.RAST.CDS.2011_mRNA
   Rhea 19628, 19626; KEGG R00751; MetaNetX MNXR104833

13. L-Allothreonine acetaldehyde-lyase, EC 4.1.2.49, 4.1.2.5, 4.1.2.48
   L-Allothreonine <-> Glycine + Acetaldehyde  (cytosol)
   Genes: bin21_SPAdes_re-assembly_contigs.fa_assembly.RAST.CDS.2011 and bin21_SPAdes_re-assembly_contigs.fa_assembly.RAST.CDS.2011_mRNA
   Rhea 26212, 26210; KEGG R06171; MetaNetX MNXR104834

14. Acetyl-CoA:glycine C-acetyltransferase, EC 2.3.1.29
   Acetyl-CoA + Glycine -> CoA + L-2-Amino-acetoacetate  (cytosol)
   Genes: bin21_SPAdes_re-assembly_contigs.fa_assembly.RAST.CDS.305 and bin21_SPAdes_re-assembly_contigs.fa_assembly.RAST.CDS.305_mRNA
   Rhea 20739; KEGG R00371; MetaNetX MNXR100313

15. Succinyl-CoA:glycine C-succinyl-transferase(decarboxylating), EC 2.3.1.37
   Glycine + H+ + Succinyl-CoA -> CoA + CO2 + 5-Aminolevulinate  (cytosol)
   Rhea 12922, 12924; KEGG R00830; MetaNetX MNXR95695

16. ATP:L-aspartate 4-phosphotransferase, EC 2.7.2.4
   ATP + L-Aspartate -> 4-Phospho-L-aspartate + ADP  (cytosol)
   Rhea 23779; KEGG R00480; MetaNetX MNXR96085

17. L-Aspartate-4-semialdehyde:NADP+ oxidoreductase (phosphorylating), EC 1.2.1.11
   NADPH + H+ + 4-Phospho-L-aspartate -> NADP + Phosphate + L-Aspartate4-semialdehyde  (cytosol)
   Rhea 24287; KEGG R02291; MetaNetX MNXR96039

Genes: bin21_SPAdes_re-assembly_contigs.fa_assembly.RAST.CDS.478_mRNA, bin21_SPAdes_re-assembly_contigs.fa_assembly.RAST.CDS.478, bin21_SPAdes_re-assembly_contigs.fa_assembly.RAST.CDS.1976, bin21_SPAdes_re-assembly_contigs.fa_assembly.RAST.CDS.1976_mRNA, bin21_SPAdes_re-assembly_contigs.fa_assembly.RAST.CDS.1624_mRNA, bin21_SPAdes_re-assembly_contigs.fa_assembly.RAST.CDS.1624, bin21_SPAdes_re-assembly_contigs.fa_assembly.RAST.CDS.1198, bin21_SPAdes_re-assembly_contigs.fa_assembly.RAST.CDS.1198_mRNA, bin21_SPAdes_re-assembly_contigs.fa_assembly.RAST.CDS.2045, bin21_SPAdes_re-assembly_contigs.fa_assembly.RAST.CDS.2045_mRNA, bin21_SPAdes_re-assembly_contigs.fa_assembly.RAST.CDS.1290, bin21_SPAdes_re-assembly_contigs.fa_assembly.RAST.CDS.1290_mRNA, bin21_SPAdes_re-assembly_contigs.fa_assembly.RAST.CDS.1291, bin21_SPAdes_re-assembly_contigs.fa_assembly.RAST.CDS.1291_mRNA, bin21_SPAdes_re-assembly_contigs.fa_assembly.RAST.CDS.316_mRNA, bin21_SPAdes_re-assembly_contigs.fa_assembly.RAST.CDS.316, bin21_SPAdes_re-assembly_contigs.fa_assembly.RAST.CDS.1399_mRNA, bin21_SPAdes_re-assembly_contigs.fa_assembly.RAST.CDS.1375_mRNA, bin21_SPAdes_re-assembly_contigs.fa_assembly.RAST.CDS.1375, bin21_SPAdes_re-assembly_contigs.fa_assembly.RAST.CDS.1399, bin21_SPAdes_re-assembly_contigs.fa_assembly.RAST.CDS.1292_mRNA, bin21_SPAdes_re-assembly_contigs.fa_assembly.RAST.CDS.1292, bin21_SPAdes_re-assembly_contigs.fa_assembly.RAST.CDS.20, bin21_SPAdes_re-assembly_contigs.fa_assembly.RAST.CDS.2011, bin21_SPAdes_re-assembly_contigs.fa_assembly.RAST.CDS.2011_mRNA, bin21_SPAdes_re-assembly_contigs.fa_assembly.RAST.CDS.305, bin21_SPAdes_re-assembly_contigs.fa_assembly.RAST.CDS.305_mRNA, bin21_SPAdes_re-assembly_contigs.fa_assembly.RAST.CDS.1444_mRNA, bin21_SPAdes_re-assembly_contigs.fa_assembly.RAST.CDS.1444